# Cardiolipin Biosynthesis CL(12:0/14:1(9Z)/16:1(9Z)/26:0) (SMP0005891, PW006689)

Organism: Saccharomyces cerevisiae
Category: Metabolite Pathway / Metabolic

## Description
The biosynthesis of cardiolipin (CL) begins in the endoplasmic reticulum. Glycerone phosphate interacts with an NADPH resulting in the release of NADP and glycerol 3-phosphate. Glycerol 3-phosphate reacts with glycerol-3-phosphate O-acyltransferase resulting in the release of 1-acyl-sn-glycerol 3-phosphate (lysophosphatidic acid or LysoPA). The resulting compound reacts with an acyl-CoA via lysophosphatidate acyltransferase, resulting in the release of a phosphatidic acid (PA or 1,2-diacyl-sn-glycerol 3-phosphate). Phosphatidic acid is transported to the mitochondrial outer membrane. Once in, it gets transported into the mitochondrial inner membrane. The phosphatidic acid reacts with cytidine triphosphate through a phosphatidate cytidyltransferase resulting in the release of a CDP-diacylglycerol (CDP-DG). The resulting compound reacts with a glycerol 3-phosphate through a CDP-diacylglycerol-glycerol-3-phosphate 3-phosphatidyltransferase resulting in the release of cytidine monophosphate and phosphatidylglycerophosphate (PGP). PGP reacts with phosphatidylglycerophosphatase GEP4 resulting in the release of phosphatidylglycerol (PG). PG reacts with a CDP-DG through a cardiolipin synthase resulting in the release of CL and cytidine monophosphate. Cardiolipin remodelling begins with the removal of an acyl chain to form 1-monolysocardiolipin (1-MLCL) via the lipase Cld1p. This is followed by the enzyme Taz1p transferring an acyl chain from a phospholipid (e.g. phosphatidylcholine) to reform cardiolipin.

## Reactions and transport
1. Hydrogen Ion + Glycerone phosphate + NADPH => NADP + Glycerol 3-phosphate
2. (2E)-Hexadecenoyl-CoA + Glycerol 3-phosphate => Coenzyme A + 1-palmitoylglycerol 3-phosphate; enzyme: Glycerol-3-phosphate O-acyltransferase (GPT2, SCT1)
3. Palmityl-CoA + 1-palmitoylglycerol 3-phosphate => Coenzyme A + PA(12:0/14:1(9Z)); enzyme: oleoyl-CoA: lysophosphatidate acyltransferase (LOA1, ALE1, TGL4, SLC1, TGL5)
4. Transport: PA(12:0/14:1(9Z)) [Mitochondrial Outer Membrane] => PA(12:0/14:1(9Z)) [Inner Membrane]; transporter: Ups1/Mdm35p heterodimer (UPS1, MDM35)
5. Transport: PA(12:0/14:1(9Z)) [Endoplasmic Reticulum] => PA(12:0/14:1(9Z)) [Mitochondrial Outer Membrane]; transporter: ERMES COMPLEX (MMM1, MDM12, MDM10, MDM34)
6. PA(12:0/14:1(9Z)) + Cytidine triphosphate + Hydrogen Ion => CDP-DG(12:0/14:1(9Z)) + Pyrophosphate; enzyme: Phosphatidate cytidylyltransferase (CDS1, TAM41); EC 2.7.7.41
7. CDP-DG(12:0/14:1(9Z)) + Glycerol 3-phosphate => Cytidine monophosphate + PGP(16:0/16:0) + Hydrogen Ion; enzyme: CDP-diacylglycerol--glycerol-3-phosphate 3-phosphatidyltransferase (PGS1); EC 2.7.8.5
8. Water + PGP(16:0/16:0) => PG(16:0/16:0) + Phosphate; enzyme: Phosphatidylglycerophosphatase GEP4, mitochondrial (GEP4); EC 3.1.3.27
9. PG(16:0/16:0) + CDP-DG(16:1(9Z)/26:0) => Cytidine monophosphate + CL(12:0/14:1(9Z)/16:1(9Z)/26:0) + Hydrogen Ion; enzyme: Cardiolipin synthase (CMP-forming) (CRD1); EC 2.7.8.41
10. CL(12:0/14:1(9Z)/16:1(9Z)/26:0) => CL(12:0/14:1(9Z)/16:1(9Z)/26:0) (the change is not specified)
11. CL(12:0/14:1(9Z)/16:1(9Z)/26:0) => 1-MLCL(0:0/12:0/14:1(9Z)/16:1(9Z)); enzyme: lipase Cldp1 (CENPK1137D_3078)
12. 1-MLCL(0:0/12:0/14:1(9Z)/16:1(9Z)) => 2-MLCL(12:0/14:1(9Z)/16:1(9Z)/0:0)
13. 2-MLCL(12:0/14:1(9Z)/16:1(9Z)/0:0) => 2-MLCL(12:0/14:1(9Z)/16:1(9Z)/0:0) (the change is not specified)
14. 2-MLCL(12:0/14:1(9Z)/16:1(9Z)/0:0) => CL(12:0/14:1(9Z)/16:1(9Z)/26:0); enzyme: transacylase Taz1p (CENPK1137D_1833)

## Proteins
Glycerol-3-phosphate O-acyltransferase 2 (GPT2, P36148); Glycerol-3-phosphate O-acyltransferase 1 (SCT1, P32784); acyl-CoA:lyso-phospholipid acyltransferase (ALE1, Q08548); Probable 1-acyl-sn-glycerol-3-phosphate acyltransferase (SLC1, P33333); Lipase 4 (TGL4, P36165); Lysophosphatidic acid:oleoyl-CoA acyltransferase 1 (LOA1, Q06508); Lipase 5 (TGL5, Q12043); CDP-diacylglycerol--glycerol-3-phosphate 3-phosphatidyltransferase (PGS1, P25578); Phosphatidate cytidylyltransferase, mitochondrial (TAM41, P53230); Phosphatidylglycerophosphatase GEP4, mitochondrial (GEP4, P38812); Protein UPS1, mitochondrial (UPS1, Q05776); Mitochondrial distribution and morphology protein 34 (MDM34, P53083); Phosphatidate cytidylyltransferase (CDS1, P38221); Mitochondrial distribution and morphology protein 35 (MDM35, O60200); Maintenance of mitochondrial morphology protein 1 (MMM1, P41800); Mitochondrial distribution and morphology protein 10 (MDM10, P18409); Mitochondrial distribution and morphology protein 12 (MDM12, Q92328); Cardiolipin synthase (CMP-forming) (CRD1, Q07560); lipase Cldp1 (CENPK1137D_3078, N1P9W4); transacylase Taz1p (CENPK1137D_1833, N1NWI7)

## Metabolites
(2E)-Hexadecenoyl-CoA; 1-MLCL(0:0/12:0/14:1(9Z)/16:1(9Z)); 1-palmitoylglycerol 3-phosphate; 2-MLCL(12:0/14:1(9Z)/16:1(9Z)/0:0); CDP-DG(12:0/14:1(9Z)); CDP-DG(16:1(9Z)/26:0); CL(12:0/14:1(9Z)/16:1(9Z)/26:0); Coenzyme A; Cytidine monophosphate; Cytidine triphosphate; Glycerol 3-phosphate; Glycerone phosphate; Hydrogen Ion; NADP; NADPH; PA(12:0/14:1(9Z)); PG(16:0/16:0); PGP(16:0/16:0); Palmityl-CoA; Phosphate; Pyrophosphate; Water

## References
PMID 8196651, PMID 7961476, PMID 15210723, PMID 7476212, PMID 8789261, PMID 9169874, PMID 11544256, PMID 8196765, PMID 24374639, PMID 7608137, PMID 1332308, PMID 8972579, PMID 8203164